Cardiolipin Biosynthesis CL(a-13:0/19:0/i-21:0/25:0) (SMP0327936)

Organism: Mus musculus
Category: Metabolite Pathway / Metabolic

Summary:
Cardiolipin (CL) is an important component of the inner mitochondrial membrane where it constitutes about 20% of the total lipid composition. It is essential for the optimal function of numerous enzymes that are involved in mitochondrial energy metabolism (Wikipedia). Cardiolipin biosynthesis occurs mainly in the mitochondria, but there also exists an alternative synthesis route for CDP-diacylglycerol that takes place in the endoplasmic reticulum. This second route may supplement this pathway. All membrane-localized enzymes are coloured dark green in the image. First, dihydroxyacetone phosphate (or glycerone phosphate) from glycolysis is used by the cytosolic enzyme glycerol-3-phosphate dehydrogenase [NAD(+)] to synthesize sn-glycerol 3-phosphate. Second, the mitochondrial outer membrane enzyme glycerol-3-phosphate acyltransferase esterifies an acyl-group to the sn-1 position of sn-glycerol 3-phosphate to form 1-acyl-sn-glycerol 3-phosphate (lysophosphatidic acid or LPA). Third, the enzyme 1-acyl-sn-glycerol-3-phosphate acyltransferase converts LPA into phosphatidic acid (PA or 1,2-diacyl-sn-glycerol 3-phosphate) by esterifying an acyl-group to the sn-2 position of the glycerol backbone. PA is then transferred to the inner mitochondrial membrane to continue cardiolipin synthesis. Fourth, magnesium-dependent phosphatidate cytidylyltransferase catalyzes the conversion of PA into CDP-diacylglycerol. Fifth, CDP-diacylglycerol--glycerol-3-phosphate 3-phosphatidyltransferase synthesizes phosphatidylglycerophosphate (PGP). Sixth, phosphatidylglycerophosphatase and protein-tyrosine phosphatase dephosphorylates PGP to form phosphatidylglycerol (PG). Last, cardiolipin synthase catalyzes the synthesis of cardiolipin by transferring a phosphatidyl group from a second CDP-diacylglycerol to PG. It requires a divalent metal cation cofactor.

References:
PMID 3027100, PMID 3755721, PMID 3015943, PMID 1721057, PMID 16682971, PMID 16141072